One subsystem of 53436.3 (emmamglass/PATHGENN), a genome-scale metabolic model of Treponema pallidum subsp. endemicum: 18 reactions and 15 genes.
The model file names no subsystems; reactions are grouped by the subsystem or pathway that their identifiers have in BiGG, VMH, KEGG or MetaCyc, so a group may be only a fragment of its pathway.
The model names genes by KEGG entries, such as tpa:TP_0168. These are probably homologs, not this organism's own genes.

- 3-Phosphoglycerate <-> 2-Phospho-D-glycerate in the cytosol. 2-Phospho-D-glycerate 2,3-phosphomutase (EC 5.4.2.1, 5.4.2.11, 5.4.2.12), encoded by tpa:TP_0168.
- 2-Phospho-D-glycerate <-> H2O + Phosphoenolpyruvate in the cytosol. 14-3-2-protein (EC 4.2.1.11), encoded by tpa:TP_0817.
- Oxaloacetate + GTP <-> CO2 + GDP + Phosphoenolpyruvate in the cytosol. Gtp:Oxaloacetate Carboxy-Lyase (Adding Gtp;Phosphoenolpyruvate-Forming) (EC 4.1.1.32), encoded by tpa:TP_0122.
- Glucose-1-phosphate <-> D-glucose-6-phosphate in the cytosol. Phosphoglucomutase (EC 5.4.2.2, 5.4.2.5), encoded by tpc:TPECDC2_0642 or tphg:FUT81_01730.
- D-glucose-6-phosphate <-> beta-D-Glucose 6-phosphate in the cytosol. Glucose-6-Phosphate Isomerase (EC 5.1.3.15, 5.3.1.9), encoded by tpc:TPECDC2_0475.
- beta-D-Glucose + ATP <-> ADP + H+ + beta-D-Glucose 6-phosphate in the cytosol. Glucokinase (EC 2.7.1.1, 2.7.1.2), encoded by tpa:TP_0505.
- beta-D-Glucose 6-phosphate <-> D-fructose-6-phosphate in the cytosol. Glucose-6-Phosphate Isomerase (EC 5.3.1.9), encoded by tpc:TPECDC2_0475.
- ATP + 3-Phosphoglycerate <-> ADP + 1,3-Bisphospho-D-glycerate in the cytosol. 3-PGK (EC 2.7.2.3), encoded by tpas:TPSea814_000538.
- NAD + Phosphate + Glyceraldehyde3-phosphate <-> 1,3-Bisphospho-D-glycerate + NADH + H+ in the cytosol. 3-phosphoglyceraldehyde dehydrogenase (EC 1.2.1.12, 1.2.1.59), encoded by tpw:TPANIC_0844.
- Oxaloacetate + ITP -> CO2 + Phosphoenolpyruvate + IDP in the cytosol. Itp:Oxaloacetate Carboxy-Lyase (Adding Itp; Phosphoenolpyruvate-Forming) (EC 4.1.1.32), encoded by tpa:TP_0122.
- Ethanol + NAD <-> NADH + H+ + Acetaldehyde in the cytosol. ALCOHOL-DEHYDROG-RXN (EC 1.1.1.1, 1.1.1.71), encoded by calo:Cal7507_3911.
- CoA + Pyruvate + 2 Oxidizedferredoxin <-> CO2 + Acetyl-CoA + H+ + 2 Reducedferredoxin in the cytosol. pyruvate synthase (EC 1.2.7.-, 1.2.7.1), encoded by tpa:TP_0939.
- Dihydrolipoamide + Acetyl-CoA <-> S-Acetyldihydrolipoamide + CoA in the cytosol. DIHYDLIPACETRANS-RXN (EC 2.3.1.12), encoded by dsh:Dshi_0536.
- ALPHA-D-GLUCOSE + ATP <-> ADP + H+ + 6-O-phosphonato-alpha-D-glucopyranose in the cytosol. ATP:alpha-D-glucose 6-phosphotransferase (EC 2.7.1.1, 2.7.1.2), encoded by tpa:TP_0505.
- 6-O-phosphonato-alpha-D-glucopyranose <-> 6-O-phosphonato-beta-D-fructofuranose in the cytosol. RXN-6182 (EC 5.3.1.9), encoded by tpc:TPECDC2_0475.
- ATP + 6-O-phosphonato-beta-D-fructofuranose <-> 1,6-di-O-phosphonato-beta-D-fructofuranose + ADP + H+ in the cytosol. 6-phosphofructokinase (EC 2.7.1.11), encoded by tpa:TP_0108.
- 1,6-di-O-phosphonato-beta-D-fructofuranose <-> Glycerone-phosphate + Glyceraldehyde3-phosphate in the cytosol. 1,6-Diphosphofructose aldolase (EC 4.1.2.13), encoded by tpa:TP_0662.
- Glyceraldehyde3-phosphate <-> Glycerone-phosphate in the cytosol. Triosephosphate Isomerase (EC 5.3.1.1), encoded by tpa:TP_0537.

Genes: tpa:TP_0168, tpa:TP_0817, tpa:TP_0108, tpc:TPECDC2_0642, tphg:FUT81_01730, dsh:Dshi_0536, tpa:TP_0537, tpw:TPANIC_0844, tpas:TPSea814_000538, tpa:TP_0122, calo:Cal7507_3911, tpa:TP_0939, tpa:TP_0505, tpc:TPECDC2_0475, tpa:TP_0662

Subsystem: Glycolysis / Gluconeogenesis